Cardiolipin Biosynthesis CL(10:0/15:1(9Z)/18:1(11Z)/25:1(11Z)) (SMP0004305, PW005103)

Organism: Saccharomyces cerevisiae
Category: Metabolite Pathway / Metabolic

Description:
The biosynthesis of cardiolipin (CL) begins in the endoplasmic reticulum. Glycerone phosphate interacts with an NADPH resulting in the release of NADP and glycerol 3-phosphate. Glycerol 3-phosphate reacts with glycerol-3-phosphate O-acyltransferase resulting in the release of 1-acyl-sn-glycerol 3-phosphate (lysophosphatidic acid or LysoPA). The resulting compound reacts with an acyl-CoA via lysophosphatidate acyltransferase, resulting in the release of a phosphatidic acid (PA or 1,2-diacyl-sn-glycerol 3-phosphate). Phosphatidic acid is transported to the mitochondrial outer membrane. Once in, it gets transported into the mitochondrial inner membrane. The phosphatidic acid reacts with cytidine triphosphate through a phosphatidate cytidyltransferase resulting in the release of a CDP-diacylglycerol (CDP-DG). The resulting compound reacts with a glycerol 3-phosphate through a CDP-diacylglycerol-glycerol-3-phosphate 3-phosphatidyltransferase resulting in the release of cytidine monophosphate and phosphatidylglycerophosphate (PGP). PGP reacts with phosphatidylglycerophosphatase GEP4 resulting in the release of phosphatidylglycerol (PG). PG reacts with a CDP-DG through a cardiolipin synthase resulting in the release of CL and cytidine monophosphate. Cardiolipin remodelling begins with the removal of an acyl chain to form 1-monolysocardiolipin (1-MLCL) via the lipase Cld1p. This is followed by the enzyme Taz1p transferring an acyl chain from a phospholipid (e.g. phosphatidylcholine) to reform cardiolipin.

Reactions:
1. Hydrogen Ion + Glycerone phosphate + NADPH => NADP + Glycerol 3-phosphate
2. (2E)-Hexadecenoyl-CoA + Glycerol 3-phosphate => Coenzyme A + 1-palmitoylglycerol 3-phosphate; catalyst: Glycerol-3-phosphate O-acyltransferase (GPT2, SCT1)
3. Palmityl-CoA + 1-palmitoylglycerol 3-phosphate => Coenzyme A + PA(10:0/15:1(9Z)); catalyst: oleoyl-CoA: lysophosphatidate acyltransferase (LOA1, ALE1, TGL4, SLC1, TGL5)
4. Transport: PA(10:0/15:1(9Z)) [Endoplasmic Reticulum] => PA(10:0/15:1(9Z)) [Mitochondrial Outer Membrane]; transporter: ERMES COMPLEX (MMM1, MDM12, MDM10, MDM34)
5. Transport: PA(10:0/15:1(9Z)) [Mitochondrial Outer Membrane] => PA(10:0/15:1(9Z)) [Inner Membrane]; transporter: Ups1/Mdm35p heterodimer (UPS1, MDM35)
6. Cytidine triphosphate + PA(10:0/15:1(9Z)) + Hydrogen Ion => Pyrophosphate + CDP-DG(10:0/15:1(9Z)); catalyst: Phosphatidate cytidylyltransferase (CDS1, TAM41); EC 2.7.7.41
7. Glycerol 3-phosphate + CDP-DG(10:0/15:1(9Z)) => Cytidine monophosphate + PGP(16:0/16:0) + Hydrogen Ion; catalyst: CDP-diacylglycerol--glycerol-3-phosphate 3-phosphatidyltransferase (PGS1); EC 2.7.8.5
8. Water + PGP(16:0/16:0) => PG(16:0/16:0) + Phosphate; catalyst: Phosphatidylglycerophosphatase GEP4, mitochondrial (GEP4); EC 3.1.3.27
9. PG(16:0/16:0) + CDP-DG(18:1(11Z)/25:1(11Z)) => Cytidine monophosphate + Hydrogen Ion + CL(10:0/15:1(9Z)/18:1(11Z)/25:1(11Z)); catalyst: Cardiolipin synthase (CMP-forming) (CRD1); EC 2.7.8.41
10. CL(10:0/15:1(9Z)/18:1(11Z)/25:1(11Z)) => CL(10:0/15:1(9Z)/18:1(11Z)/25:1(11Z)) (the change is not specified)
11. CL(10:0/15:1(9Z)/18:1(11Z)/25:1(11Z)) => 1-MLCL(0:0/16:0/16:0/16:0); catalyst: lipase Cldp1 (CENPK1137D_3078)
12. 1-MLCL(0:0/16:0/16:0/16:0) => 2-MLCL(16:0/16:0/16:0/0:0)
13. 2-MLCL(16:0/16:0/16:0/0:0) => 2-MLCL(16:0/16:0/16:0/0:0) (the change is not specified)
14. 2-MLCL(16:0/16:0/16:0/0:0) => CL(10:0/15:1(9Z)/18:1(11Z)/25:1(11Z)); catalyst: transacylase Taz1p (CENPK1137D_1833)

Proteins:
Glycerol-3-phosphate O-acyltransferase 2 (GPT2, P36148); Glycerol-3-phosphate O-acyltransferase 1 (SCT1, P32784); acyl-CoA:lyso-phospholipid acyltransferase (ALE1, Q08548); Probable 1-acyl-sn-glycerol-3-phosphate acyltransferase (SLC1, P33333); Lipase 4 (TGL4, P36165); Lysophosphatidic acid:oleoyl-CoA acyltransferase 1 (LOA1, Q06508); Lipase 5 (TGL5, Q12043); CDP-diacylglycerol--glycerol-3-phosphate 3-phosphatidyltransferase (PGS1, P25578); Phosphatidate cytidylyltransferase, mitochondrial (TAM41, P53230); Phosphatidylglycerophosphatase GEP4, mitochondrial (GEP4, P38812); Protein UPS1, mitochondrial (UPS1, Q05776); Mitochondrial distribution and morphology protein 34 (MDM34, P53083); Phosphatidate cytidylyltransferase (CDS1, P38221); Mitochondrial distribution and morphology protein 35 (MDM35, O60200); Maintenance of mitochondrial morphology protein 1 (MMM1, P41800); Mitochondrial distribution and morphology protein 10 (MDM10, P18409); Mitochondrial distribution and morphology protein 12 (MDM12, Q92328); Cardiolipin synthase (CMP-forming) (CRD1, Q07560); lipase Cldp1 (CENPK1137D_3078, N1P9W4); transacylase Taz1p (CENPK1137D_1833, N1NWI7)

Metabolites:
(2E)-Hexadecenoyl-CoA; 1-MLCL(0:0/16:0/16:0/16:0); 1-palmitoylglycerol 3-phosphate; 2-MLCL(16:0/16:0/16:0/0:0); CDP-DG(10:0/15:1(9Z)); CDP-DG(18:1(11Z)/25:1(11Z)); CL(10:0/15:1(9Z)/18:1(11Z)/25:1(11Z)); Coenzyme A; Cytidine monophosphate; Cytidine triphosphate; Glycerol 3-phosphate; Glycerone phosphate; Hydrogen Ion; NADP; NADPH; PA(10:0/15:1(9Z)); PG(16:0/16:0); PGP(16:0/16:0); Palmityl-CoA; Phosphate; Pyrophosphate; Water

References:
PMID 8196651, PMID 7961476, PMID 15210723, PMID 7476212, PMID 8789261, PMID 9169874, PMID 11544256, PMID 8196765, PMID 24374639, PMID 7608137, PMID 1332308, PMID 8972579, PMID 8203164